One subsystem of Path2Models BMID000000141367, a genome-scale metabolic model of Methanobrevibacter ruminantium (strain ATCC 35063 / DSM 1093 / JCM 13430 / M1): 30 reactions and 37 genes.
The model assigns no subsystems; reactions are grouped by the KEGG pathway of their KEGG reaction, so a group may be only a fragment of its pathway. Arrows are two-way because the pipeline did not curate directions.

reaction | equation | compartment | EC | gene rule | PMID
ATP:L-aspartate 4-phosphotransferase | ATP + L-aspartate(1-) <=> 4-phosphonato-L-aspartic acid(2-) + ADP | intracellular | 2.7.2.4 | MRU_RS08360 [mru_1672] or MetaCyc_GHDG_1717_MONOMER | -
L-Aspartate-4-semialdehyde:NADP+ oxidoreductase (phosphorylating) | H(+) + 4-phosphonato-L-aspartic acid(2-) + NADPH <=> L-aspartate 4-semialdehyde + NADP(+) + phosphate | intracellular | 1.2.1.11 | asd [mru_1669] or MetaCyc_GHDG_1714_MONOMER | -
L-Homoserine:NAD+ oxidoreductase | H(+) + NADH(2-) + L-aspartate 4-semialdehyde <=> L-homoserine zwitterion + NAD(+) | intracellular | 1.1.1.3 | MRU_RS05720 [mru_1140] | -
L-homoserine:NADP+ oxidoreductase | H(+) + L-aspartate 4-semialdehyde + NADPH <=> L-homoserine zwitterion + NADP(+) | intracellular | 1.1.1.3 | MRU_RS05720 [mru_1140] or MetaCyc_GHDG_1174_MONOMER | -
Acetyl-CoA:L-homoserine O-acetyltransferase | CoA + O-acetyl-L-homoserine zwitterion <=> acetyl-CoA(4-) + L-homoserine zwitterion | intracellular | 2.3.1.31 | MRU_RS03125 [mru_0611] or metX [mru_1205] or MetaCyc_GHDG_641_MONOMER or MetaCyc_GHDG_1239_MONOMER | -
acetyl-CoA:L-serine O-acetyltransferase | CoA + O-acetyl-L-serine zwitterion <=> acetyl-CoA(4-) + L-serine | intracellular | 2.3.1.30 | cysE [mru_1573] or MetaCyc_GHDG_1615_MONOMER | -
(R)-2-hydroxyacid:NADP+ oxidoreductase | H(+) + 3-sulfonatopyruvate(2-) + NADPH <=> NADP(+) + (R)-3-sulfolactate | intracellular | 1.1.1.-, 1.1.1.272, 1.1.1.338 | comC [mru_1980] | -
(R)-2-hydroxyacid:NAD+ oxidoreductase | H(+) + NADH(2-) + 3-sulfonatopyruvate(2-) <=> (R)-3-sulfolactate + NAD(+) | intracellular | 1.1.1.-, 1.1.1.272, 1.1.1.337 | comC [mru_1980] or MetaCyc_GHDG_2033_MONOMER | -
5-Methylthio-5-deoxy-D-ribose-1-phosphate ketol-isomerase | S-methyl-5-thio-alpha-D-ribose 1-phosphate(2-) <=> S-methyl-5-thio-D-ribulose 1-phosphate(2-) | intracellular | 5.3.1.23 | mtnA [mru_1768] | -
S-methyl-5'-thioadenosine:phosphate S-methyl-5-thio-alpha-D-ribosyl-transferase | adenine + S-methyl-5-thio-alpha-D-ribose 1-phosphate(2-) <=> 5'-S-methyl-5'-thioadenosine + phosphate | intracellular | 2.4.2.28 | mtnP [mru_0427] or MetaCyc_GHDG_450_MONOMER | -
L-cystathionine L-homocysteine-lyase (deaminating; pyruvate-forming) | H2O + L-cystathionine dizwitterion <=> homocysteine zwitterion + NH4(+) + pyruvate | intracellular | 4.4.1.8 | MRU_RS09710 [mru_1940] | -
5-Methyltetrahydropteroyltri-L-glutamate:L-homocysteine S-methyltransferase | homocysteine zwitterion + 5-methyltetrahydropteroyltri-L-glutamate(4-) <=> tetrahydropteroyltri-L-glutamate(4-) + L-methionine zwitterion | intracellular | 2.1.1.14 | MRU_RS08110 [mru_1620] or MetaCyc_GHDG_1662_MONOMER | -
ATP:L-methionine S-adenosyltransferase | H2O + ATP + L-methionine zwitterion <=> diphosphate(3-) + S-adenosyl-L-methionine + phosphate | intracellular | 2.5.1.6 | MRU_RS00635 [mru_0125] or MetaCyc_GHDG_126_MONOMER | -
S-Adenosyl-L-methionine:DNA (cytosine-5-)-methyltransferase | H(+) + a DNA 5-methylcytosine + S-adenosyl-L-homocysteine <=> DNA-Cytosines + S-adenosyl-L-methionine | intracellular | 2.1.1.37 | MRU_RS00135 [mru_0026] or MRU_RS00140 [mru_0027] or MetaCyc_GHDG_26_MONOMER or MetaCyc_GHDG_27_MONOMER | -
S-Adenosyl-L-methionine:L-homocysteine S-methyltransferase | H(+) + S-adenosyl-L-homocysteine + L-methionine zwitterion <=> homocysteine zwitterion + S-adenosyl-L-methionine | intracellular | 2.1.1.-, 2.1.1.10 | MRU_RS08110 [mru_1620] | -
S-Adenosyl-L-homocysteine hydrolase | S-adenosyl-L-homocysteine + H2O <=> homocysteine zwitterion + adenosine | intracellular | 3.3.1.1 | ahcY [mru_0380] or MetaCyc_GHDG_404_MONOMER | -
O-acetyl-L-homoserine:hydrogen sulfide S-(3-amino-3-carboxypropyl)transferase | O-acetyl-L-homoserine zwitterion + hydrogen sulfide <=> homocysteine zwitterion + acetate | intracellular | 2.5.1.49, 4.2.99.10, 4.2.99.8 | MRU_RS05760 [mru_1148] or MRU_RS07835 [mru_1569] or MetaCyc_GHDG_1182_MONOMER or MetaCyc_GHDG_1605_MONOMER | -
O3-acetyl-L-serine:hydrogen-sulfide 2-amino-2-carboxyethyltransferase | acetate + L-cysteine zwitterion <=> O-acetyl-L-serine zwitterion + hydrogen sulfide | intracellular | 2.5.1.47, 2.5.1.49, 2.5.1.65, 4.2.99.8 | cysK [mru_1574] or MRU_RS10535 [mru_2096] or MetaCyc_GHDG_1616_MONOMER or MetaCyc_GHDG_2158_MONOMER | -
O3-Acetyl-L-serine acetate-lyase (adding hydrogen sulfide) | H(+) + S-sulfo-L-cysteine + acetate <=> trioxidosulfanidosulfate(1-) + O-acetyl-L-serine zwitterion | intracellular | 2.5.1.47, 2.5.1.48 | MetaCyc_GHDG_1616_MONOMER or MetaCyc_GHDG_2158_MONOMER | -
O-acetyl-L-homoserine acetate-lyase (L-homocysteine forming) | H(+) + thioredoxin + trioxidosulfanidosulfate(1-) + O-acetyl-L-homoserine zwitterion <=> homocysteine zwitterion + thioredoxin disulfide + acetate + HSO(3)(-) | intracellular | 2.5.1.49 | MRU_RS05760 [mru_1148] or MRU_RS07835 [mru_1569] | -
5-Methyltetrahydrofolate:L-homocysteine S-methyltransferase | L-methionine zwitterion + (6S)-5,6,7,8-tetrahydrofolate <=> homocysteine zwitterion + 5-methyltetrahydrofolate(2-) | intracellular | 2.1.1.13, 2.1.1.14 | MRU_RS08110 [mru_1620] | -
Trimethylaminoacetate:L-homosysteine S-methyltransferase | homocysteine zwitterion + betaine <=> N,N-dimethylglycine zwitterion + L-methionine zwitterion | intracellular | 2.1.1.5 | MRU_RS08110 [mru_1620] | -
S-(5-deoxy-D-ribos-5-yl)-L-homocysteine homocysteine-lyase [(4S)-4,5-dihydroxypentan-2,3-dione-forming] | homocysteine zwitterion + (S)-4,5-dihydroxypentane-2,3-dione <=> S-(5-deoxy-D-ribos-5-yl)-L-homocysteine zwitterion | intracellular | 4.4.1.21 | - | -
S-Adenosyl-L-homocysteine homocysteinylribohydrolase | adenine + S-(5-deoxy-D-ribos-5-yl)-L-homocysteine zwitterion <=> S-adenosyl-L-homocysteine + H2O | intracellular | 3.2.2.9 | - | -
L-Cysteine hydrogen-sulfide-lyase (deaminating; pyruvate-forming) | H2O + L-cysteine zwitterion <=> H(+) + NH4(+) + pyruvate + hydrogen sulfide | intracellular | 4.1.99.1, 4.4.1.1, 4.4.1.8 | MRU_RS09710 [mru_1940] | -
L-Cystine L-Cysteine-lyase (deaminating) | H2O + L-cystine zwitterion <=> NH4(+) + pyruvate + 3-disulfanyl-L-alanine zwitterion | intracellular | 4.4.1.1, 4.4.1.8 | MRU_RS09710 [mru_1940] | -
L-cysteate:2-oxoglutarate aminotransferase | 2-oxoglutarate + L-cysteate(1-) <=> 3-sulfonatopyruvate(2-) + L-glutamate | intracellular | 2.6.1.1 | MRU_RS04170 [mru_0826] | -
3-sulfino-L-alanine:2-oxoglutarate aminotransferase | 2-oxoglutarate + 3-sulfino-L-alanine <=> 3-sulfinyl-pyruvate + L-glutamate | intracellular | 2.6.1.-, 2.6.1.1 | MRU_RS04170 [mru_0826] | -
L-Cysteine:2-oxoglutarate aminotransferase | 2-oxoglutarate + L-cysteine zwitterion <=> 3-mercaptopyruvate + L-glutamate | intracellular | 2.6.1.1, 2.6.1.3 | MRU_RS04170 [mru_0826] | -
L-cysteine:2-oxoglutarate aminotransferase | 2-oxoglutarate + L-cysteine zwitterion <=> 3-mercaptopyruvate + glutamate(1-) | intracellular | 2.6.1.1 | MRU_RS04170 [mru_0826] | -

Genes: MRU_RS08360, MetaCyc_GHDG_1717_MONOMER, asd, MetaCyc_GHDG_1714_MONOMER, MRU_RS05720, MetaCyc_GHDG_1174_MONOMER, mtnA, mtnP, MetaCyc_GHDG_450_MONOMER, MRU_RS09710, MRU_RS08110, MetaCyc_GHDG_1662_MONOMER, MRU_RS00635, MetaCyc_GHDG_126_MONOMER, ahcY, MetaCyc_GHDG_404_MONOMER, MRU_RS00135, MRU_RS00140, MetaCyc_GHDG_26_MONOMER, MetaCyc_GHDG_27_MONOMER, cysK, MRU_RS10535, MetaCyc_GHDG_1616_MONOMER, MetaCyc_GHDG_2158_MONOMER, cysE, MetaCyc_GHDG_1615_MONOMER, MRU_RS04170, comC, MetaCyc_GHDG_2033_MONOMER, MRU_RS03125, metX, MetaCyc_GHDG_641_MONOMER, MetaCyc_GHDG_1239_MONOMER, MRU_RS05760, MRU_RS07835, MetaCyc_GHDG_1182_MONOMER, MetaCyc_GHDG_1605_MONOMER

Subsystem: Cysteine and methionine metabolism